Pentose and glucuronate interconversions in Leuconostoc mesenteroides
Subsystem of Leuconostoc_mesenteroides_subsp_cremoris_ATCC_19254 (opencobra/cobratoolbox), a genome-scale metabolic model of Leuconostoc mesenteroides. It holds 6 reactions and 7 genes.

1. arabinose-5-phosphate isomerase (A5PISO), EC 5.3.1.13
   D-ribulose 5-phosphate(2-) <-> D-Arabinose 5-phosphate  (cytosol)
   Genes: 586220.3.peg.893

2. L-arabinitol:NADP oxidoreductase (ABTOXy)
   L-arabinitol + Nicotinamide adenine dinucleotide phosphate <-> L-arabinose + proton + Nicotinamide adenine dinucleotide phosphate - reduced  (cytosol)
   Genes: 586220.3.peg.1133 or 586220.3.peg.904

3. L-ribulose-5-phosphate 3-epimerase (RB5PE)
   L-Ribulose 5-phosphate <-> L-Xylulose 5-phosphate  (cytosol)
   Genes: 586220.3.peg.329

4. L-ribulose-phosphate 4-epimerase (RBP4E), EC 5.1.3.4
   L-Ribulose 5-phosphate <-> D-xylulose 5-phosphate(2-)  (cytosol)
   Genes: 586220.3.peg.1168

5. UDPglucoseNAD+ oxidoreductase (UDPGDr)
   Water + 2 Nicotinamide adenine dinucleotide + UDPglucose <-> 3 proton + 2 Nicotinamide adenine dinucleotide - reduced + UDP-D-glucuronate  (cytosol)
   Genes: 586220.3.peg.1696

6. xylose isomerase (XYLI1), EC 5.3.1.5
   aldehydo-D-xylose <-> D-xylulose  (cytosol)
   Genes: 586220.3.peg.1293